Benzoate degradation in Limosilactobacillus fermentum
Subsystem of Lactobacillus fermentum strain UCO-979C (Tjmoutinho/Lactobacillus), a genome-scale metabolic model of Limosilactobacillus fermentum. It holds 3 reactions and 3 genes.
The model file names no subsystems; reactions are grouped by the subsystem or pathway that their identifiers have in BiGG, VMH, KEGG or MetaCyc, so a group may be only a fragment of its pathway.

- NADP + (S)-3-Hydroxybutyryl-CoA <=> NADPH + H+ + Acetoacetyl-CoA in the cytosol. (S)-3-Hydroxybutanoyl-CoA:NADP+ oxidoreductase (EC 1.1.1.157), encoded by 1613__SBML_DOT#SBML_DOT__peg_._1062 or 1613__SBML_DOT#SBML_DOT__peg_._1062.
- H+ + 4-Carboxymuconolactone => CO2 + 3-oxoadipate-enol-lactone in the cytosol. 4-Carboxymuconolactone carboxy-lyase (EC 4.1.1.44), encoded by 1613__SBML_DOT#SBML_DOT__peg_._1525 or 1613__SBML_DOT#SBML_DOT__peg_._1535.
- H2O + NADP + CO2 + Quinol => NADPH + O2 + 2 H+ + 4-Hydroxybenzoate in the cytosol. 4-hydroxybenzoate,NADPH:oxygen oxidoreductase (1-hydroxylating, decarboxylating) (EC 1.14.13.64), no gene assigned.